KBase model GCF_000012825.1: Streptomycin biosynthesis
Organism: Phocaeicola vulgatus ATCC 8482
6 reactions and 8 genes.
The model file names no subsystems; reactions are grouped by the subsystem or pathway that their identifiers have in BiGG, VMH, KEGG or MetaCyc, so a group may be only a fragment of its pathway.

- Glucose-1-phosphate + TTP <-> PPi + dTDPglucose in the cytosol. dTTP:alpha-D-glucose-1-phosphate thymidylyltransferase (EC 2.7.7.24), encoded by rfbA [BVU_RS19795] and rfbA [BVU_RS12095].
- dTDPglucose -> H2O + dTDP-4-oxo-6-deoxy-D-glucose in the cytosol. dTDPglucose 4,6-hydro-lyase (EC 4.2.1.46), encoded by BVU_RS14890 and rfbB [BVU_RS01520] and rfbB [BVU_RS12110].
- dTDP-4-oxo-6-deoxy-D-glucose <-> dTDP-4-oxo-L-rhamnose in the cytosol. dTDP-4-dehydro-6-deoxy-D-glucose 3,5-epimerase (EC 5.1.3.13), encoded by BVU_RS20195 and rfbC [BVU_RS12100] and rfbC [BVU_RS19800].
- NADP + dTDP-rhamnose <-> NADPH + H+ + dTDP-4-oxo-L-rhamnose in the cytosol. dTDP-6-deoxy-L-mannose:NADP+ 4-oxidoreductase (EC 1.1.1.133), encoded by rfbD [BVU_RS12105] and rfbD [BVU_RS00385].
- H2O + Inositol 3-phosphate -> Phosphate + L-Inositol in the cytosol. 1D-myo-Inositol 3-phosphate phosphohydrolase (EC 3.1.3.25), encoded by BVU_RS16715.
- ATP + D-Glucose <-> ADP + H+ + D-glucose-6-phosphate in the cytosol. ATP:D-glucose 6-phosphotransferase (EC 2.7.1.1, 2.7.1.2), encoded by BVU_RS00975.

Genes: BVU_RS20195, rfbC, BVU_RS14890, rfbB, rfbA, BVU_RS16715, BVU_RS00975, rfbD